One subsystem of Published model iRC1080, a genome-scale metabolic model of an organism that the file does not name: 339 reactions and 48 genes (part 5 of 5).
The model file names no subsystems; reactions are grouped by the subsystem or pathway that their identifiers have in BiGG, VMH, KEGG or MetaCyc, so a group may be only a fragment of its pathway.

277. omega-3 desaturase (18:3(9Z,12Z,15Z)/16:2(7Z,10Z)) (DGDG)
   Digalactosyldiacylglycerol (1-(9Z,12Z)-octadecadienoyl,2-(7Z,10Z)-hexadecadienoyl, 18:2(9Z,12Z)/16:2(7Z,10Z)) + Oxidized ferredoxin + 4 NADPH + O2 → Digalactosyldiacylglycerol (1-(9Z,12Z,15Z)-octadecatrienoyl,2-(7Z,10Z)-hexadecadienoyl, 18:3(9Z,12Z,15Z)/16:2(7Z,10Z)) + Reduced ferredoxin + 2 H2O + 4 NADP+  (chloroplast)
   Genes: (CRv4_Au5.s1.g1737.t1 [CRv4_Au5_DOT_s1_DOT_g1737_DOT_t1] and CRv4_Au5.s16.g6229.t1 [CRv4_Au5_DOT_s16_DOT_g6229_DOT_t1]) or (CRv4_Au5.s1.g1737.t1 [CRv4_Au5_DOT_s1_DOT_g1737_DOT_t1] and CRv4_Au5.s17.g7064.t1 [CRv4_Au5_DOT_s17_DOT_g7064_DOT_t1]) or (CRv4_Au5.s1.g1737.t1 [CRv4_Au5_DOT_s1_DOT_g1737_DOT_t1] and CRv4_Au5.s3.g10824.t1 [CRv4_Au5_DOT_s3_DOT_g10824_DOT_t1]) or (CRv4_Au5.s1.g1737.t1 [CRv4_Au5_DOT_s1_DOT_g1737_DOT_t1] and CRv4_Au5.s6.g13523.t1 [CRv4_Au5_DOT_s6_DOT_g13523_DOT_t1]) or (CRv4_Au5.s1.g1737.t1 [CRv4_Au5_DOT_s1_DOT_g1737_DOT_t1] and CRv4_Au5.s7.g14133.t1 [CRv4_Au5_DOT_s7_DOT_g14133_DOT_t1])

278. digalatcosyldiacylglycerol 16-carbon delta4-desaturase (18:3(9Z,12Z,15Z)/16:3(4Z,7Z,10Z))
   Digalactosyldiacylglycerol (1-(9Z,12Z,15Z)-octadecatrienoyl,2-(7Z,10Z)-hexadecadienoyl, 18:3(9Z,12Z,15Z)/16:2(7Z,10Z)) + Oxidized ferredoxin + 4 NADPH + O2 → Digalactosyldiacylglycerol (1-(9Z,12Z,15Z)-octadecatrienoyl,2-(4Z,7Z,10Z)-hexadecatrienoyl, 18:3(9Z,12Z,15Z)/16:3(4Z,7Z,10Z)) + Reduced ferredoxin + 2 H2O + 4 NADP+  (chloroplast)
   Genes: CRv4_Au5.s16.g6229.t1 [CRv4_Au5_DOT_s16_DOT_g6229_DOT_t1] or CRv4_Au5.s17.g7064.t1 [CRv4_Au5_DOT_s17_DOT_g7064_DOT_t1] or CRv4_Au5.s3.g10824.t1 [CRv4_Au5_DOT_s3_DOT_g10824_DOT_t1] or CRv4_Au5.s6.g13523.t1 [CRv4_Au5_DOT_s6_DOT_g13523_DOT_t1] or CRv4_Au5.s7.g14133.t1 [CRv4_Au5_DOT_s7_DOT_g14133_DOT_t1]

279. digalactosyl-diacylglycerol galactohydrolase (18:3(9Z,12Z,15Z)/16:2(7Z,10))
   Digalactosyldiacylglycerol (1-(9Z,12Z,15Z)-octadecatrienoyl,2-(7Z,10Z)-hexadecadienoyl, 18:3(9Z,12Z,15Z)/16:2(7Z,10Z)) + H2O → D-Galactose + Monogalactosyldiacylglycerol (1-(9Z,12Z,15Z)-octadecatrienoyl,2-(7Z,10Z)-hexadecadienoyl, 18:3(9Z,12Z,15Z)/16:2(7Z,10Z))  (chloroplast)
   Genes: CRv4_Au5.s1.g1496.t1 [CRv4_Au5_DOT_s1_DOT_g1496_DOT_t1]

280. omega-3 desaturase (18:3(9Z,12Z,15Z)/16:3(7Z,10Z,13Z)) (DGDG)
   Digalactosyldiacylglycerol (1-(9Z,12Z,15Z)-octadecatrienoyl,2-(7Z,10Z)-hexadecadienoyl, 18:3(9Z,12Z,15Z)/16:2(7Z,10Z)) + Oxidized ferredoxin + 4 NADPH + O2 → Digalactosyldiacylglycerol (1-(9Z,12Z,15Z)-octadecatrienoyl,2-(7Z,10Z,13Z)-hexadecatrienoyl, 18:3(9Z,12Z,15Z)/16:3(7Z,10Z,13Z)) + Reduced ferredoxin + 2 H2O + 4 NADP+  (chloroplast)
   Genes: (CRv4_Au5.s1.g1737.t1 [CRv4_Au5_DOT_s1_DOT_g1737_DOT_t1] and CRv4_Au5.s16.g6229.t1 [CRv4_Au5_DOT_s16_DOT_g6229_DOT_t1]) or (CRv4_Au5.s1.g1737.t1 [CRv4_Au5_DOT_s1_DOT_g1737_DOT_t1] and CRv4_Au5.s17.g7064.t1 [CRv4_Au5_DOT_s17_DOT_g7064_DOT_t1]) or (CRv4_Au5.s1.g1737.t1 [CRv4_Au5_DOT_s1_DOT_g1737_DOT_t1] and CRv4_Au5.s3.g10824.t1 [CRv4_Au5_DOT_s3_DOT_g10824_DOT_t1]) or (CRv4_Au5.s1.g1737.t1 [CRv4_Au5_DOT_s1_DOT_g1737_DOT_t1] and CRv4_Au5.s6.g13523.t1 [CRv4_Au5_DOT_s6_DOT_g13523_DOT_t1]) or (CRv4_Au5.s1.g1737.t1 [CRv4_Au5_DOT_s1_DOT_g1737_DOT_t1] and CRv4_Au5.s7.g14133.t1 [CRv4_Au5_DOT_s7_DOT_g14133_DOT_t1])

281. omega-6 desaturase (18:2(9Z,12Z)/16:1(7Z)) (DGDG)
   Digalactosyldiacylglycerol (1-(9Z)-octadecenoyl,2-(7Z)-hexadecenoyl, 18:1(9Z)/16:1(7Z)) + Oxidized ferredoxin + 4 NADPH + O2 → Digalactosyldiacylglycerol (1-(9Z,12Z)-octadecadienoyl,2-(7Z)-hexadecenoyl, 18:2(9Z,12Z)/16:1(7Z)) + Reduced ferredoxin + 2 H2O + 4 NADP+  (chloroplast)
   Genes: (CRv4_Au5.s13.g4871.t1 [CRv4_Au5_DOT_s13_DOT_g4871_DOT_t1] and CRv4_Au5.s16.g6229.t1 [CRv4_Au5_DOT_s16_DOT_g6229_DOT_t1]) or (CRv4_Au5.s13.g4871.t1 [CRv4_Au5_DOT_s13_DOT_g4871_DOT_t1] and CRv4_Au5.s17.g7064.t1 [CRv4_Au5_DOT_s17_DOT_g7064_DOT_t1]) or (CRv4_Au5.s13.g4871.t1 [CRv4_Au5_DOT_s13_DOT_g4871_DOT_t1] and CRv4_Au5.s3.g10824.t1 [CRv4_Au5_DOT_s3_DOT_g10824_DOT_t1]) or (CRv4_Au5.s13.g4871.t1 [CRv4_Au5_DOT_s13_DOT_g4871_DOT_t1] and CRv4_Au5.s6.g13523.t1 [CRv4_Au5_DOT_s6_DOT_g13523_DOT_t1]) or (CRv4_Au5.s13.g4871.t1 [CRv4_Au5_DOT_s13_DOT_g4871_DOT_t1] and CRv4_Au5.s7.g14133.t1 [CRv4_Au5_DOT_s7_DOT_g14133_DOT_t1])

282. digalactosyl-diacylglycerol galactohydrolase (18:2(9Z,12Z)/16:1(7Z))
   Digalactosyldiacylglycerol (1-(9Z,12Z)-octadecadienoyl,2-(7Z)-hexadecenoyl, 18:2(9Z,12Z)/16:1(7Z)) + H2O → D-Galactose + Monogalactosyldiacylglycerol (1-(9Z,12Z)-octadecadienoyl,2-(7Z)-hexadecenoyl, 18:2(9Z,12Z)/16:1(7Z))  (chloroplast)
   Genes: CRv4_Au5.s1.g1496.t1 [CRv4_Au5_DOT_s1_DOT_g1496_DOT_t1]

283. omega-6 desaturase (18:2(9Z,12Z)/16:2(7Z,10Z)) (DGDG)
   Digalactosyldiacylglycerol (1-(9Z,12Z)-octadecadienoyl,2-(7Z)-hexadecenoyl, 18:2(9Z,12Z)/16:1(7Z)) + Oxidized ferredoxin + 4 NADPH + O2 → Digalactosyldiacylglycerol (1-(9Z,12Z)-octadecadienoyl,2-(7Z,10Z)-hexadecadienoyl, 18:2(9Z,12Z)/16:2(7Z,10Z)) + Reduced ferredoxin + 2 H2O + 4 NADP+  (chloroplast)
   Genes: (CRv4_Au5.s13.g4871.t1 [CRv4_Au5_DOT_s13_DOT_g4871_DOT_t1] and CRv4_Au5.s16.g6229.t1 [CRv4_Au5_DOT_s16_DOT_g6229_DOT_t1]) or (CRv4_Au5.s13.g4871.t1 [CRv4_Au5_DOT_s13_DOT_g4871_DOT_t1] and CRv4_Au5.s17.g7064.t1 [CRv4_Au5_DOT_s17_DOT_g7064_DOT_t1]) or (CRv4_Au5.s13.g4871.t1 [CRv4_Au5_DOT_s13_DOT_g4871_DOT_t1] and CRv4_Au5.s3.g10824.t1 [CRv4_Au5_DOT_s3_DOT_g10824_DOT_t1]) or (CRv4_Au5.s13.g4871.t1 [CRv4_Au5_DOT_s13_DOT_g4871_DOT_t1] and CRv4_Au5.s6.g13523.t1 [CRv4_Au5_DOT_s6_DOT_g13523_DOT_t1]) or (CRv4_Au5.s13.g4871.t1 [CRv4_Au5_DOT_s13_DOT_g4871_DOT_t1] and CRv4_Au5.s7.g14133.t1 [CRv4_Au5_DOT_s7_DOT_g14133_DOT_t1])

284. digalactosyl-diacylglycerol galactohydrolase (18:1(9Z)/16:0)
   Digalactosyldiacylglycerol (1-(9Z)-octadecenoyl,2-hexadecanoyl, 18:1(9Z)/16:0) + H2O → D-Galactose + Monogalactosyldiacylglycerol (1-(9Z)-octadecenoyl,2-hexadecanoyl, 18:1(9Z)/16:0)  (chloroplast)
   Genes: CRv4_Au5.s1.g1496.t1 [CRv4_Au5_DOT_s1_DOT_g1496_DOT_t1]

285. monogalatcosyldiacylglycerol palmitate delta7-desaturase (18:1(9Z)/16:1(7Z))
   Oxidized ferredoxin + Monogalactosyldiacylglycerol (1-(9Z)-octadecenoyl,2-hexadecanoyl, 18:1(9Z)/16:0) + 4 NADPH + O2 → Reduced ferredoxin + 2 H2O + Monogalactosyldiacylglycerol (1-(9Z)-octadecenoyl,2-(7Z)-hexadecenoyl, 18:1(9Z)/16:1(7Z)) + 4 NADP+  (chloroplast)
   Genes: (CRv4_Au5.s13.g4871.t1 [CRv4_Au5_DOT_s13_DOT_g4871_DOT_t1] and CRv4_Au5.s16.g6229.t1 [CRv4_Au5_DOT_s16_DOT_g6229_DOT_t1]) or (CRv4_Au5.s13.g4871.t1 [CRv4_Au5_DOT_s13_DOT_g4871_DOT_t1] and CRv4_Au5.s17.g7064.t1 [CRv4_Au5_DOT_s17_DOT_g7064_DOT_t1]) or (CRv4_Au5.s13.g4871.t1 [CRv4_Au5_DOT_s13_DOT_g4871_DOT_t1] and CRv4_Au5.s3.g10824.t1 [CRv4_Au5_DOT_s3_DOT_g10824_DOT_t1]) or (CRv4_Au5.s13.g4871.t1 [CRv4_Au5_DOT_s13_DOT_g4871_DOT_t1] and CRv4_Au5.s6.g13523.t1 [CRv4_Au5_DOT_s6_DOT_g13523_DOT_t1]) or (CRv4_Au5.s13.g4871.t1 [CRv4_Au5_DOT_s13_DOT_g4871_DOT_t1] and CRv4_Au5.s7.g14133.t1 [CRv4_Au5_DOT_s7_DOT_g14133_DOT_t1]) or (CRv4_Au5.s9.g15418.t1 [CRv4_Au5_DOT_s9_DOT_g15418_DOT_t1] and CRv4_Au5.s16.g6229.t1 [CRv4_Au5_DOT_s16_DOT_g6229_DOT_t1]) or (CRv4_Au5.s9.g15418.t1 [CRv4_Au5_DOT_s9_DOT_g15418_DOT_t1] and CRv4_Au5.s17.g7064.t1 [CRv4_Au5_DOT_s17_DOT_g7064_DOT_t1]) or (CRv4_Au5.s9.g15418.t1 [CRv4_Au5_DOT_s9_DOT_g15418_DOT_t1] and CRv4_Au5.s3.g10824.t1 [CRv4_Au5_DOT_s3_DOT_g10824_DOT_t1]) or (CRv4_Au5.s9.g15418.t1 [CRv4_Au5_DOT_s9_DOT_g15418_DOT_t1] and CRv4_Au5.s6.g13523.t1 [CRv4_Au5_DOT_s6_DOT_g13523_DOT_t1]) or (CRv4_Au5.s9.g15418.t1 [CRv4_Au5_DOT_s9_DOT_g15418_DOT_t1] and CRv4_Au5.s7.g14133.t1 [CRv4_Au5_DOT_s7_DOT_g14133_DOT_t1])

286. omega-6 desaturase (18:2(9Z,12Z)/16:0) (MGDG)
   Oxidized ferredoxin + Monogalactosyldiacylglycerol (1-(9Z)-octadecenoyl,2-hexadecanoyl, 18:1(9Z)/16:0) + 4 NADPH + O2 → Reduced ferredoxin + 2 H2O + Monogalactosyldiacylglycerol (1-(9Z,12Z)-octadecadienoyl,2-hexadecanoyl, 18:2(9Z,12Z)/16:0) + 4 NADP+  (chloroplast)
   Genes: (CRv4_Au5.s13.g4871.t1 [CRv4_Au5_DOT_s13_DOT_g4871_DOT_t1] and CRv4_Au5.s16.g6229.t1 [CRv4_Au5_DOT_s16_DOT_g6229_DOT_t1]) or (CRv4_Au5.s13.g4871.t1 [CRv4_Au5_DOT_s13_DOT_g4871_DOT_t1] and CRv4_Au5.s17.g7064.t1 [CRv4_Au5_DOT_s17_DOT_g7064_DOT_t1]) or (CRv4_Au5.s13.g4871.t1 [CRv4_Au5_DOT_s13_DOT_g4871_DOT_t1] and CRv4_Au5.s3.g10824.t1 [CRv4_Au5_DOT_s3_DOT_g10824_DOT_t1]) or (CRv4_Au5.s13.g4871.t1 [CRv4_Au5_DOT_s13_DOT_g4871_DOT_t1] and CRv4_Au5.s6.g13523.t1 [CRv4_Au5_DOT_s6_DOT_g13523_DOT_t1]) or (CRv4_Au5.s13.g4871.t1 [CRv4_Au5_DOT_s13_DOT_g4871_DOT_t1] and CRv4_Au5.s7.g14133.t1 [CRv4_Au5_DOT_s7_DOT_g14133_DOT_t1])

287. monogalatcosyldiacylglycerol palmitate delta7-desaturase (18:2(9Z,12Z)/16:1(7Z))
   Oxidized ferredoxin + Monogalactosyldiacylglycerol (1-(9Z,12Z)-octadecadienoyl,2-hexadecanoyl, 18:2(9Z,12Z)/16:0) + 4 NADPH + O2 → Reduced ferredoxin + 2 H2O + Monogalactosyldiacylglycerol (1-(9Z,12Z)-octadecadienoyl,2-(7Z)-hexadecenoyl, 18:2(9Z,12Z)/16:1(7Z)) + 4 NADP+  (chloroplast)
   Genes: (CRv4_Au5.s13.g4871.t1 [CRv4_Au5_DOT_s13_DOT_g4871_DOT_t1] and CRv4_Au5.s16.g6229.t1 [CRv4_Au5_DOT_s16_DOT_g6229_DOT_t1]) or (CRv4_Au5.s13.g4871.t1 [CRv4_Au5_DOT_s13_DOT_g4871_DOT_t1] and CRv4_Au5.s17.g7064.t1 [CRv4_Au5_DOT_s17_DOT_g7064_DOT_t1]) or (CRv4_Au5.s13.g4871.t1 [CRv4_Au5_DOT_s13_DOT_g4871_DOT_t1] and CRv4_Au5.s3.g10824.t1 [CRv4_Au5_DOT_s3_DOT_g10824_DOT_t1]) or (CRv4_Au5.s13.g4871.t1 [CRv4_Au5_DOT_s13_DOT_g4871_DOT_t1] and CRv4_Au5.s6.g13523.t1 [CRv4_Au5_DOT_s6_DOT_g13523_DOT_t1]) or (CRv4_Au5.s13.g4871.t1 [CRv4_Au5_DOT_s13_DOT_g4871_DOT_t1] and CRv4_Au5.s7.g14133.t1 [CRv4_Au5_DOT_s7_DOT_g14133_DOT_t1]) or (CRv4_Au5.s9.g15418.t1 [CRv4_Au5_DOT_s9_DOT_g15418_DOT_t1] and CRv4_Au5.s16.g6229.t1 [CRv4_Au5_DOT_s16_DOT_g6229_DOT_t1]) or (CRv4_Au5.s9.g15418.t1 [CRv4_Au5_DOT_s9_DOT_g15418_DOT_t1] and CRv4_Au5.s17.g7064.t1 [CRv4_Au5_DOT_s17_DOT_g7064_DOT_t1]) or (CRv4_Au5.s9.g15418.t1 [CRv4_Au5_DOT_s9_DOT_g15418_DOT_t1] and CRv4_Au5.s3.g10824.t1 [CRv4_Au5_DOT_s3_DOT_g10824_DOT_t1]) or (CRv4_Au5.s9.g15418.t1 [CRv4_Au5_DOT_s9_DOT_g15418_DOT_t1] and CRv4_Au5.s6.g13523.t1 [CRv4_Au5_DOT_s6_DOT_g13523_DOT_t1]) or (CRv4_Au5.s9.g15418.t1 [CRv4_Au5_DOT_s9_DOT_g15418_DOT_t1] and CRv4_Au5.s7.g14133.t1 [CRv4_Au5_DOT_s7_DOT_g14133_DOT_t1])

288. omega-3 desaturase (18:3(9Z,12Z,15Z)/16:0) (MGDG)
   Oxidized ferredoxin + Monogalactosyldiacylglycerol (1-(9Z,12Z)-octadecadienoyl,2-hexadecanoyl, 18:2(9Z,12Z)/16:0) + 4 NADPH + O2 → Reduced ferredoxin + 2 H2O + Monogalactosyldiacylglycerol (1-(9Z,12Z,15Z)-octadecatrienoyl,2-hexadecanoyl, 18:3(9Z,12Z,15Z)/16:0) + 4 NADP+  (chloroplast)
   Genes: (CRv4_Au5.s1.g1737.t1 [CRv4_Au5_DOT_s1_DOT_g1737_DOT_t1] and CRv4_Au5.s16.g6229.t1 [CRv4_Au5_DOT_s16_DOT_g6229_DOT_t1]) or (CRv4_Au5.s1.g1737.t1 [CRv4_Au5_DOT_s1_DOT_g1737_DOT_t1] and CRv4_Au5.s17.g7064.t1 [CRv4_Au5_DOT_s17_DOT_g7064_DOT_t1]) or (CRv4_Au5.s1.g1737.t1 [CRv4_Au5_DOT_s1_DOT_g1737_DOT_t1] and CRv4_Au5.s3.g10824.t1 [CRv4_Au5_DOT_s3_DOT_g10824_DOT_t1]) or (CRv4_Au5.s1.g1737.t1 [CRv4_Au5_DOT_s1_DOT_g1737_DOT_t1] and CRv4_Au5.s6.g13523.t1 [CRv4_Au5_DOT_s6_DOT_g13523_DOT_t1]) or (CRv4_Au5.s1.g1737.t1 [CRv4_Au5_DOT_s1_DOT_g1737_DOT_t1] and CRv4_Au5.s7.g14133.t1 [CRv4_Au5_DOT_s7_DOT_g14133_DOT_t1])

289. omega-6 desaturase (18:2(9Z,12Z)/16:0) (DGDG)
   Digalactosyldiacylglycerol (1-(9Z)-octadecenoyl,2-hexadecanoyl, 18:1(9Z)/16:0) + Oxidized ferredoxin + 4 NADPH + O2 → Digalactosyldiacylglycerol (1-(9Z,12Z)-octadecadienoyl,2-hexadecanoyl, 18:2(9Z,12Z)/16:0) + Reduced ferredoxin + 2 H2O + 4 NADP+  (chloroplast)
   Genes: (CRv4_Au5.s13.g4871.t1 [CRv4_Au5_DOT_s13_DOT_g4871_DOT_t1] and CRv4_Au5.s16.g6229.t1 [CRv4_Au5_DOT_s16_DOT_g6229_DOT_t1]) or (CRv4_Au5.s13.g4871.t1 [CRv4_Au5_DOT_s13_DOT_g4871_DOT_t1] and CRv4_Au5.s17.g7064.t1 [CRv4_Au5_DOT_s17_DOT_g7064_DOT_t1]) or (CRv4_Au5.s13.g4871.t1 [CRv4_Au5_DOT_s13_DOT_g4871_DOT_t1] and CRv4_Au5.s3.g10824.t1 [CRv4_Au5_DOT_s3_DOT_g10824_DOT_t1]) or (CRv4_Au5.s13.g4871.t1 [CRv4_Au5_DOT_s13_DOT_g4871_DOT_t1] and CRv4_Au5.s6.g13523.t1 [CRv4_Au5_DOT_s6_DOT_g13523_DOT_t1]) or (CRv4_Au5.s13.g4871.t1 [CRv4_Au5_DOT_s13_DOT_g4871_DOT_t1] and CRv4_Au5.s7.g14133.t1 [CRv4_Au5_DOT_s7_DOT_g14133_DOT_t1])

290. digalatcosyldiacylglycerol palmitate delta7-desaturase (18:2(9Z,12Z)/16:1(7Z))
   Digalactosyldiacylglycerol (1-(9Z,12Z)-octadecadienoyl,2-hexadecanoyl, 18:2(9Z,12Z)/16:0) + Oxidized ferredoxin + 4 NADPH + O2 → Digalactosyldiacylglycerol (1-(9Z,12Z)-octadecadienoyl,2-(7Z)-hexadecenoyl, 18:2(9Z,12Z)/16:1(7Z)) + Reduced ferredoxin + 2 H2O + 4 NADP+  (chloroplast)
   Genes: (CRv4_Au5.s13.g4871.t1 [CRv4_Au5_DOT_s13_DOT_g4871_DOT_t1] and CRv4_Au5.s16.g6229.t1 [CRv4_Au5_DOT_s16_DOT_g6229_DOT_t1]) or (CRv4_Au5.s13.g4871.t1 [CRv4_Au5_DOT_s13_DOT_g4871_DOT_t1] and CRv4_Au5.s17.g7064.t1 [CRv4_Au5_DOT_s17_DOT_g7064_DOT_t1]) or (CRv4_Au5.s13.g4871.t1 [CRv4_Au5_DOT_s13_DOT_g4871_DOT_t1] and CRv4_Au5.s3.g10824.t1 [CRv4_Au5_DOT_s3_DOT_g10824_DOT_t1]) or (CRv4_Au5.s13.g4871.t1 [CRv4_Au5_DOT_s13_DOT_g4871_DOT_t1] and CRv4_Au5.s6.g13523.t1 [CRv4_Au5_DOT_s6_DOT_g13523_DOT_t1]) or (CRv4_Au5.s13.g4871.t1 [CRv4_Au5_DOT_s13_DOT_g4871_DOT_t1] and CRv4_Au5.s7.g14133.t1 [CRv4_Au5_DOT_s7_DOT_g14133_DOT_t1]) or (CRv4_Au5.s9.g15418.t1 [CRv4_Au5_DOT_s9_DOT_g15418_DOT_t1] and CRv4_Au5.s16.g6229.t1 [CRv4_Au5_DOT_s16_DOT_g6229_DOT_t1]) or (CRv4_Au5.s9.g15418.t1 [CRv4_Au5_DOT_s9_DOT_g15418_DOT_t1] and CRv4_Au5.s17.g7064.t1 [CRv4_Au5_DOT_s17_DOT_g7064_DOT_t1]) or (CRv4_Au5.s9.g15418.t1 [CRv4_Au5_DOT_s9_DOT_g15418_DOT_t1] and CRv4_Au5.s3.g10824.t1 [CRv4_Au5_DOT_s3_DOT_g10824_DOT_t1]) or (CRv4_Au5.s9.g15418.t1 [CRv4_Au5_DOT_s9_DOT_g15418_DOT_t1] and CRv4_Au5.s6.g13523.t1 [CRv4_Au5_DOT_s6_DOT_g13523_DOT_t1]) or (CRv4_Au5.s9.g15418.t1 [CRv4_Au5_DOT_s9_DOT_g15418_DOT_t1] and CRv4_Au5.s7.g14133.t1 [CRv4_Au5_DOT_s7_DOT_g14133_DOT_t1])

291. digalactosyl-diacylglycerol galactohydrolase (18:2(9Z,12Z)/16:0)
   Digalactosyldiacylglycerol (1-(9Z,12Z)-octadecadienoyl,2-hexadecanoyl, 18:2(9Z,12Z)/16:0) + H2O → D-Galactose + Monogalactosyldiacylglycerol (1-(9Z,12Z)-octadecadienoyl,2-hexadecanoyl, 18:2(9Z,12Z)/16:0)  (chloroplast)
   Genes: CRv4_Au5.s1.g1496.t1 [CRv4_Au5_DOT_s1_DOT_g1496_DOT_t1]

292. omega-3 desaturase (18:3(9Z,12Z,15Z)/16:0) (DGDG)
   Digalactosyldiacylglycerol (1-(9Z,12Z)-octadecadienoyl,2-hexadecanoyl, 18:2(9Z,12Z)/16:0) + Oxidized ferredoxin + 4 NADPH + O2 → Digalactosyldiacylglycerol (1-(9Z,12Z,15Z)-octadecatrienoyl,2-hexadecanoyl, 18:3(9Z,12Z,15Z)/16:0) + Reduced ferredoxin + 2 H2O + 4 NADP+  (chloroplast)
   Genes: (CRv4_Au5.s1.g1737.t1 [CRv4_Au5_DOT_s1_DOT_g1737_DOT_t1] and CRv4_Au5.s16.g6229.t1 [CRv4_Au5_DOT_s16_DOT_g6229_DOT_t1]) or (CRv4_Au5.s1.g1737.t1 [CRv4_Au5_DOT_s1_DOT_g1737_DOT_t1] and CRv4_Au5.s17.g7064.t1 [CRv4_Au5_DOT_s17_DOT_g7064_DOT_t1]) or (CRv4_Au5.s1.g1737.t1 [CRv4_Au5_DOT_s1_DOT_g1737_DOT_t1] and CRv4_Au5.s3.g10824.t1 [CRv4_Au5_DOT_s3_DOT_g10824_DOT_t1]) or (CRv4_Au5.s1.g1737.t1 [CRv4_Au5_DOT_s1_DOT_g1737_DOT_t1] and CRv4_Au5.s6.g13523.t1 [CRv4_Au5_DOT_s6_DOT_g13523_DOT_t1]) or (CRv4_Au5.s1.g1737.t1 [CRv4_Au5_DOT_s1_DOT_g1737_DOT_t1] and CRv4_Au5.s7.g14133.t1 [CRv4_Au5_DOT_s7_DOT_g14133_DOT_t1])

293. digalactosyl-diacylglycerol galactohydrolase (18:3(9Z,12Z,15Z)/16:0)
   Digalactosyldiacylglycerol (1-(9Z,12Z,15Z)-octadecatrienoyl,2-hexadecanoyl, 18:3(9Z,12Z,15Z)/16:0) + H2O → D-Galactose + Monogalactosyldiacylglycerol (1-(9Z,12Z,15Z)-octadecatrienoyl,2-hexadecanoyl, 18:3(9Z,12Z,15Z)/16:0)  (chloroplast)
   Genes: CRv4_Au5.s1.g1496.t1 [CRv4_Au5_DOT_s1_DOT_g1496_DOT_t1]

294. sulfolipid synthase (18:1(9Z)/16:0)
   1,2-Diacyl-sn-glycerol (1-(9Z)-octadecenoyl,2-hexadecanoyl, 18:1(9Z)/16:0) + UDP-6-sulfoquinovose → H+ + Sulfoquinovosyldiacylglycerol (1-(9Z)-octadecenoyl,2-hexadecanoyl, 18:1(9Z)/16:0) + UDP  (chloroplast)
   Genes: CRv4_Au5.s1.g1736.t1 [CRv4_Au5_DOT_s1_DOT_g1736_DOT_t1]

295. omega-6 desaturase (18:2(9Z,12Z)/16:0) (SQDG)
   Oxidized ferredoxin + 4 NADPH + O2 + Sulfoquinovosyldiacylglycerol (1-(9Z)-octadecenoyl,2-hexadecanoyl, 18:1(9Z)/16:0) → Reduced ferredoxin + 2 H2O + 4 NADP+ + Sulfoquinovosyldiacylglycerol (1-(9Z,12Z)-octadecadienoyl,2-hexadecanoyl, 18:2(9Z,12Z)/16:0)  (chloroplast)
   Genes: (CRv4_Au5.s13.g4871.t1 [CRv4_Au5_DOT_s13_DOT_g4871_DOT_t1] and CRv4_Au5.s16.g6229.t1 [CRv4_Au5_DOT_s16_DOT_g6229_DOT_t1]) or (CRv4_Au5.s13.g4871.t1 [CRv4_Au5_DOT_s13_DOT_g4871_DOT_t1] and CRv4_Au5.s17.g7064.t1 [CRv4_Au5_DOT_s17_DOT_g7064_DOT_t1]) or (CRv4_Au5.s13.g4871.t1 [CRv4_Au5_DOT_s13_DOT_g4871_DOT_t1] and CRv4_Au5.s3.g10824.t1 [CRv4_Au5_DOT_s3_DOT_g10824_DOT_t1]) or (CRv4_Au5.s13.g4871.t1 [CRv4_Au5_DOT_s13_DOT_g4871_DOT_t1] and CRv4_Au5.s6.g13523.t1 [CRv4_Au5_DOT_s6_DOT_g13523_DOT_t1]) or (CRv4_Au5.s13.g4871.t1 [CRv4_Au5_DOT_s13_DOT_g4871_DOT_t1] and CRv4_Au5.s7.g14133.t1 [CRv4_Au5_DOT_s7_DOT_g14133_DOT_t1])

296. omega-3 desaturase (18:3(9Z,12Z,15Z)/16:0) (SQDG)
   Oxidized ferredoxin + 4 NADPH + O2 + Sulfoquinovosyldiacylglycerol (1-(9Z,12Z)-octadecadienoyl,2-hexadecanoyl, 18:2(9Z,12Z)/16:0) → Reduced ferredoxin + 2 H2O + 4 NADP+ + Sulfoquinovosyldiacylglycerol (1-(9Z,12Z,15Z)-octadecatrienoyl,2-hexadecanoyl, 18:3(9Z,12Z,15Z)/16:0)  (chloroplast)
   Genes: (CRv4_Au5.s1.g1737.t1 [CRv4_Au5_DOT_s1_DOT_g1737_DOT_t1] and CRv4_Au5.s16.g6229.t1 [CRv4_Au5_DOT_s16_DOT_g6229_DOT_t1]) or (CRv4_Au5.s1.g1737.t1 [CRv4_Au5_DOT_s1_DOT_g1737_DOT_t1] and CRv4_Au5.s17.g7064.t1 [CRv4_Au5_DOT_s17_DOT_g7064_DOT_t1]) or (CRv4_Au5.s1.g1737.t1 [CRv4_Au5_DOT_s1_DOT_g1737_DOT_t1] and CRv4_Au5.s3.g10824.t1 [CRv4_Au5_DOT_s3_DOT_g10824_DOT_t1]) or (CRv4_Au5.s1.g1737.t1 [CRv4_Au5_DOT_s1_DOT_g1737_DOT_t1] and CRv4_Au5.s6.g13523.t1 [CRv4_Au5_DOT_s6_DOT_g13523_DOT_t1]) or (CRv4_Au5.s1.g1737.t1 [CRv4_Au5_DOT_s1_DOT_g1737_DOT_t1] and CRv4_Au5.s7.g14133.t1 [CRv4_Au5_DOT_s7_DOT_g14133_DOT_t1])

297. 1-octadec-9-enoyl-sn-glycerol 3-phosphateO-acyltransferase ((9Z)-C16:1) (ACP substrate)
   1-octadec-9-enoyl-sn-glycerol 3-phosphate + cis-hexadec-9-enoyl-[acyl-carrier protein] ((9Z)-n-C16:1) → acyl carrier protein + 1-(9Z)-octadecenoyl,2-(9Z)-hexadecenoyl-sn-glycerol 3-phosphate  (chloroplast)
   Genes: CRv4_Au5.s13.g4608.t1 [CRv4_Au5_DOT_s13_DOT_g4608_DOT_t1] and CRv4_Au5.s2.g9504.t1 [CRv4_Au5_DOT_s2_DOT_g9504_DOT_t1]

298. phosphatidate phosphatase (18:1(9Z)/16:1(9Z))
   H2O + 1-(9Z)-octadecenoyl,2-(9Z)-hexadecenoyl-sn-glycerol 3-phosphate → 1,2-Diacyl-sn-glycerol (1-(9Z)-octadecenoyl,2-(9Z)-hexadecenoyl, 18:1(9Z)/16:1(9Z)) + Phosphate  (chloroplast)
   Genes: CRv4_Au5.s5.g11963.t1 [CRv4_Au5_DOT_s5_DOT_g11963_DOT_t1] or CRv4_Au5.s5.g12146.t1 [CRv4_Au5_DOT_s5_DOT_g12146_DOT_t1]

299. diacylglycerol kinase (18:1(9Z)/16:1(9Z))
   1,2-Diacyl-sn-glycerol (1-(9Z)-octadecenoyl,2-(9Z)-hexadecenoyl, 18:1(9Z)/16:1(9Z)) + ATP → ADP + H+ + 1-(9Z)-octadecenoyl,2-(9Z)-hexadecenoyl-sn-glycerol 3-phosphate  (chloroplast)
   Genes: CRv4_Au5.s7.g13684.t1 [CRv4_Au5_DOT_s7_DOT_g13684_DOT_t1]

300. monogalactosyldiacylglycerol synthase (18:1(9Z)/16:1(9Z))
   1,2-Diacyl-sn-glycerol (1-(9Z)-octadecenoyl,2-(9Z)-hexadecenoyl, 18:1(9Z)/16:1(9Z)) + UDP-galactose → H+ + Monogalactosyldiacylglycerol (1-(9Z)-octadecenoyl,2-(9Z)-hexadecenoyl, 18:1(9Z)/16:1(9Z)) + UDP  (chloroplast)
   Genes: CRv4_Au5.s13.g4766.t1 [CRv4_Au5_DOT_s13_DOT_g4766_DOT_t1]

301. digalactosyldiacylglycerol synthase (18:1(9Z)/16:1(9Z))
   Monogalactosyldiacylglycerol (1-(9Z)-octadecenoyl,2-(9Z)-hexadecenoyl, 18:1(9Z)/16:1(9Z)) + UDP-galactose → Digalactosyldiacylglycerol (1-(9Z)-octadecenoyl,2-(9Z)-hexadecenoyl, 18:1(9Z)/16:1(9Z)) + H+ + UDP  (chloroplast)
   Genes: CRv4_Au5.s13.g4734.t1 [CRv4_Au5_DOT_s13_DOT_g4734_DOT_t1]

302. digalactosyl-diacylglycerol galactohydrolase (18:1(9Z)/16:1(9Z))
   Digalactosyldiacylglycerol (1-(9Z)-octadecenoyl,2-(9Z)-hexadecenoyl, 18:1(9Z)/16:1(9Z)) + H2O → D-Galactose + Monogalactosyldiacylglycerol (1-(9Z)-octadecenoyl,2-(9Z)-hexadecenoyl, 18:1(9Z)/16:1(9Z))  (chloroplast)
   Genes: CRv4_Au5.s1.g1496.t1 [CRv4_Au5_DOT_s1_DOT_g1496_DOT_t1]

303. omega-6 desaturase (18:2(9Z,12Z)/16:1(9Z)) (MGDG)
   Oxidized ferredoxin + Monogalactosyldiacylglycerol (1-(9Z)-octadecenoyl,2-(9Z)-hexadecenoyl, 18:1(9Z)/16:1(9Z)) + 4 NADPH + O2 → Reduced ferredoxin + 2 H2O + Monogalactosyldiacylglycerol (1-(9Z,12Z)-octadecadienoyl,2-(9Z)-hexadecenoyl, 18:2(9Z,12Z)/16:1(9Z)) + 4 NADP+  (chloroplast)
   Genes: (CRv4_Au5.s13.g4871.t1 [CRv4_Au5_DOT_s13_DOT_g4871_DOT_t1] and CRv4_Au5.s16.g6229.t1 [CRv4_Au5_DOT_s16_DOT_g6229_DOT_t1]) or (CRv4_Au5.s13.g4871.t1 [CRv4_Au5_DOT_s13_DOT_g4871_DOT_t1] and CRv4_Au5.s17.g7064.t1 [CRv4_Au5_DOT_s17_DOT_g7064_DOT_t1]) or (CRv4_Au5.s13.g4871.t1 [CRv4_Au5_DOT_s13_DOT_g4871_DOT_t1] and CRv4_Au5.s3.g10824.t1 [CRv4_Au5_DOT_s3_DOT_g10824_DOT_t1]) or (CRv4_Au5.s13.g4871.t1 [CRv4_Au5_DOT_s13_DOT_g4871_DOT_t1] and CRv4_Au5.s6.g13523.t1 [CRv4_Au5_DOT_s6_DOT_g13523_DOT_t1]) or (CRv4_Au5.s13.g4871.t1 [CRv4_Au5_DOT_s13_DOT_g4871_DOT_t1] and CRv4_Au5.s7.g14133.t1 [CRv4_Au5_DOT_s7_DOT_g14133_DOT_t1])

304. omega-6 desaturase (18:2(9Z,12Z)/16:1(9Z)) (DGDG)
   Digalactosyldiacylglycerol (1-(9Z)-octadecenoyl,2-(9Z)-hexadecenoyl, 18:1(9Z)/16:1(9Z)) + Oxidized ferredoxin + 4 NADPH + O2 → Digalactosyldiacylglycerol (1-(9Z,12Z)-octadecadienoyl,2-(9Z)-hexadecenoyl, 18:2(9Z,12Z)/16:1(9Z)) + Reduced ferredoxin + 2 H2O + 4 NADP+  (chloroplast)
   Genes: (CRv4_Au5.s13.g4871.t1 [CRv4_Au5_DOT_s13_DOT_g4871_DOT_t1] and CRv4_Au5.s16.g6229.t1 [CRv4_Au5_DOT_s16_DOT_g6229_DOT_t1]) or (CRv4_Au5.s13.g4871.t1 [CRv4_Au5_DOT_s13_DOT_g4871_DOT_t1] and CRv4_Au5.s17.g7064.t1 [CRv4_Au5_DOT_s17_DOT_g7064_DOT_t1]) or (CRv4_Au5.s13.g4871.t1 [CRv4_Au5_DOT_s13_DOT_g4871_DOT_t1] and CRv4_Au5.s3.g10824.t1 [CRv4_Au5_DOT_s3_DOT_g10824_DOT_t1]) or (CRv4_Au5.s13.g4871.t1 [CRv4_Au5_DOT_s13_DOT_g4871_DOT_t1] and CRv4_Au5.s6.g13523.t1 [CRv4_Au5_DOT_s6_DOT_g13523_DOT_t1]) or (CRv4_Au5.s13.g4871.t1 [CRv4_Au5_DOT_s13_DOT_g4871_DOT_t1] and CRv4_Au5.s7.g14133.t1 [CRv4_Au5_DOT_s7_DOT_g14133_DOT_t1])

305. digalactosyl-diacylglycerol galactohydrolase (18:2(9Z,12Z)/16:1(9Z))
   Digalactosyldiacylglycerol (1-(9Z,12Z)-octadecadienoyl,2-(9Z)-hexadecenoyl, 18:2(9Z,12Z)/16:1(9Z)) + H2O → D-Galactose + Monogalactosyldiacylglycerol (1-(9Z,12Z)-octadecadienoyl,2-(9Z)-hexadecenoyl, 18:2(9Z,12Z)/16:1(9Z))  (chloroplast)
   Genes: CRv4_Au5.s1.g1496.t1 [CRv4_Au5_DOT_s1_DOT_g1496_DOT_t1]

306. 1-octadec-9-enoyl-sn-glycerol 3-phosphateO-acyltransferase ((11Z)-C18:1) (ACP substrate)
   1-octadec-9-enoyl-sn-glycerol 3-phosphate + cis-octadec-11-enoyl-[acyl-carrier protein] ((11Z)-n-C18:1) → acyl carrier protein + 1-(9Z)-octadecenoyl,2-(11Z)-octadecenoyl-sn-glycerol 3-phosphate  (chloroplast)
   Genes: CRv4_Au5.s13.g4608.t1 [CRv4_Au5_DOT_s13_DOT_g4608_DOT_t1] and CRv4_Au5.s2.g9504.t1 [CRv4_Au5_DOT_s2_DOT_g9504_DOT_t1]

307. phosphatidate phosphatase (18:1(9Z)/18:1(11Z)), chloroplast
   H2O + 1-(9Z)-octadecenoyl,2-(11Z)-octadecenoyl-sn-glycerol 3-phosphate → 1,2-Diacyl-sn-glycerol (1-(9Z)-octadecenoyl,2-(11Z)-octadecenoyl, 18:1(9Z)/18:1(11Z)) + Phosphate  (chloroplast)
   Genes: CRv4_Au5.s5.g11963.t1 [CRv4_Au5_DOT_s5_DOT_g11963_DOT_t1] or CRv4_Au5.s5.g12146.t1 [CRv4_Au5_DOT_s5_DOT_g12146_DOT_t1]

308. diacylglycerol kinase (18:1(9Z)/18:1(11Z)), chloroplast
   1,2-Diacyl-sn-glycerol (1-(9Z)-octadecenoyl,2-(11Z)-octadecenoyl, 18:1(9Z)/18:1(11Z)) + ATP → ADP + H+ + 1-(9Z)-octadecenoyl,2-(11Z)-octadecenoyl-sn-glycerol 3-phosphate  (chloroplast)
   Genes: CRv4_Au5.s7.g13684.t1 [CRv4_Au5_DOT_s7_DOT_g13684_DOT_t1]

309. 1-octadec-9-enoyl-sn-glycerol 3-phosphateO-acyltransferase ((9Z)-C18:1) (ACP substrate)
   1-octadec-9-enoyl-sn-glycerol 3-phosphate + cis-octadec-9-enoyl-[acyl-carrier protein] ((9Z)-n-C18:1) → acyl carrier protein + 1,2-di-(9Z)-octadecenoyl-sn-glycerol 3-phosphate  (chloroplast)
   Genes: CRv4_Au5.s13.g4608.t1 [CRv4_Au5_DOT_s13_DOT_g4608_DOT_t1] and CRv4_Au5.s2.g9504.t1 [CRv4_Au5_DOT_s2_DOT_g9504_DOT_t1]

310. phosphatidate phosphatase (18:1(9Z)/18:1(9Z)), chloroplast
   H2O + 1,2-di-(9Z)-octadecenoyl-sn-glycerol 3-phosphate → 1,2-Diacyl-sn-glycerol (1,2-di-(9Z)-octadecenoyl, 18:1(9Z)/18:1(9Z)) + Phosphate  (chloroplast)
   Genes: CRv4_Au5.s5.g11963.t1 [CRv4_Au5_DOT_s5_DOT_g11963_DOT_t1] or CRv4_Au5.s5.g12146.t1 [CRv4_Au5_DOT_s5_DOT_g12146_DOT_t1]

311. diacylglycerol kinase (18:1(9Z)/18:1(9Z)), chloroplast
   1,2-Diacyl-sn-glycerol (1,2-di-(9Z)-octadecenoyl, 18:1(9Z)/18:1(9Z)) + ATP → ADP + H+ + 1,2-di-(9Z)-octadecenoyl-sn-glycerol 3-phosphate  (chloroplast)
   Genes: CRv4_Au5.s7.g13684.t1 [CRv4_Au5_DOT_s7_DOT_g13684_DOT_t1]

312. glycerol-3-phosphate acyltransferase ((11Z)-C18:1), EC 2.3.1.15
   Glycerol 3-phosphate + cis-octadec-11-enoyl-[acyl-carrier protein] ((11Z)-n-C18:1) → 1-octadec-11-enoyl-sn-glycerol 3-phosphate + acyl carrier protein  (chloroplast)
   Genes: CRv4_Au5.s13.g4608.t1 [CRv4_Au5_DOT_s13_DOT_g4608_DOT_t1] and CRv4_Au5.s2.g9657.t1 [CRv4_Au5_DOT_s2_DOT_g9657_DOT_t1]

313. 1-octadec-11-enoyl-sn-glycerol 3-phosphate O-acyltransferase (n-C16:0) (ACP substrate)
   1-octadec-11-enoyl-sn-glycerol 3-phosphate + Palmitoyl-ACP (n-C16:0ACP) → acyl carrier protein + 1-(11Z)-octadecenoyl,2-hexadecanoyl-sn-glycerol 3-phosphate  (chloroplast)
   Genes: CRv4_Au5.s13.g4608.t1 [CRv4_Au5_DOT_s13_DOT_g4608_DOT_t1] and CRv4_Au5.s2.g9504.t1 [CRv4_Au5_DOT_s2_DOT_g9504_DOT_t1]

314. phosphatidate phosphatase (18:1(11Z)/16:0)
   H2O + 1-(11Z)-octadecenoyl,2-hexadecanoyl-sn-glycerol 3-phosphate → 1,2-Diacyl-sn-glycerol (1-(11Z)-octadecenoyl,2-hexadecanoyl, 18:1(11Z)/16:0) + Phosphate  (chloroplast)
   Genes: CRv4_Au5.s5.g11963.t1 [CRv4_Au5_DOT_s5_DOT_g11963_DOT_t1] or CRv4_Au5.s5.g12146.t1 [CRv4_Au5_DOT_s5_DOT_g12146_DOT_t1]

315. diacylglycerol kinase (18:1(11Z)/16:0)
   1,2-Diacyl-sn-glycerol (1-(11Z)-octadecenoyl,2-hexadecanoyl, 18:1(11Z)/16:0) + ATP → ADP + H+ + 1-(11Z)-octadecenoyl,2-hexadecanoyl-sn-glycerol 3-phosphate  (chloroplast)
   Genes: CRv4_Au5.s7.g13684.t1 [CRv4_Au5_DOT_s7_DOT_g13684_DOT_t1]

316. sulfolipid synthase (18:1(11Z)/16:0)
   1,2-Diacyl-sn-glycerol (1-(11Z)-octadecenoyl,2-hexadecanoyl, 18:1(11Z)/16:0) + UDP-6-sulfoquinovose → H+ + Sulfoquinovosyldiacylglycerol (1-(11Z)-octadecenoyl,2-hexadecanoyl, 18:1(11Z)/16:0) + UDP  (chloroplast)
   Genes: CRv4_Au5.s1.g1736.t1 [CRv4_Au5_DOT_s1_DOT_g1736_DOT_t1]

317. 1-octadec-11-enoyl-sn-glycerol 3-phosphate O-acyltransferase ((9Z)-C18:1) (ACP substrate)
   1-octadec-11-enoyl-sn-glycerol 3-phosphate + cis-octadec-9-enoyl-[acyl-carrier protein] ((9Z)-n-C18:1) → acyl carrier protein + 1-(11Z)-octadecenoyl,2-(9Z)-octadecenoyl-sn-glycerol 3-phosphate  (chloroplast)
   Genes: CRv4_Au5.s13.g4608.t1 [CRv4_Au5_DOT_s13_DOT_g4608_DOT_t1] and CRv4_Au5.s2.g9504.t1 [CRv4_Au5_DOT_s2_DOT_g9504_DOT_t1]

318. phosphatidate phosphatase (18:1(11Z)/18:1(9Z)), chloroplast
   H2O + 1-(11Z)-octadecenoyl,2-(9Z)-octadecenoyl-sn-glycerol 3-phosphate → 1,2-Diacyl-sn-glycerol (1-(11Z)-octadecenoyl,2-(9Z)-octadecenoyl, 18:1(11Z)/18:1(9Z)) + Phosphate  (chloroplast)
   Genes: CRv4_Au5.s5.g11963.t1 [CRv4_Au5_DOT_s5_DOT_g11963_DOT_t1] or CRv4_Au5.s5.g12146.t1 [CRv4_Au5_DOT_s5_DOT_g12146_DOT_t1]

319. diacylglycerol kinase (18:1(11Z)/18:1(9Z)), chloroplast
   1,2-Diacyl-sn-glycerol (1-(11Z)-octadecenoyl,2-(9Z)-octadecenoyl, 18:1(11Z)/18:1(9Z)) + ATP → ADP + H+ + 1-(11Z)-octadecenoyl,2-(9Z)-octadecenoyl-sn-glycerol 3-phosphate  (chloroplast)
   Genes: CRv4_Au5.s7.g13684.t1 [CRv4_Au5_DOT_s7_DOT_g13684_DOT_t1]

320. oleate desaturase (18:0/18:2(9Z,12Z))
   2 NADH + O2 + phosphatidylethanolamine (18:0/18:1(9Z)) → 2 H2O + 2 NAD+ + phosphatidylethanolamine (18:0/18:2(9Z,12Z))  (cytosol)
   Genes: CRv4_Au5.s13.g4859.t1 [CRv4_Au5_DOT_s13_DOT_g4859_DOT_t1] or CRv4_Au5.s13.g4871.t1 [CRv4_Au5_DOT_s13_DOT_g4871_DOT_t1] or CRv4_Au5.s17.g7267.t1 [CRv4_Au5_DOT_s17_DOT_g7267_DOT_t1]

321. delta5 desaturase (18:0/18:3(5Z,9Z,12Z))
   2 NADH + O2 + phosphatidylethanolamine (18:0/18:2(9Z,12Z)) → 2 H2O + 2 NAD+ + phosphatidylethanolamine (18:0/18:3(5Z,9Z,12Z))  (cytosol)
   Genes: CRv4_Au5.s10.g712.t1 [CRv4_Au5_DOT_s10_DOT_g712_DOT_t1] or CRv4_Au5.s13.g4871.t1 [CRv4_Au5_DOT_s13_DOT_g4871_DOT_t1] or CRv4_Au5.s17.g7267.t1 [CRv4_Au5_DOT_s17_DOT_g7267_DOT_t1]

322. linoleate desaturase (18:0/18:4(5Z,9Z,12Z,15Z))
   2 NADH + O2 + phosphatidylethanolamine (18:0/18:3(5Z,9Z,12Z)) → 2 H2O + 2 NAD+ + phosphatidylethanolamine (18:0/18:4(5Z,9Z,12Z,15Z))  (cytosol)
   Genes: CRv4_Au5.s1.g1717.t1 [CRv4_Au5_DOT_s1_DOT_g1717_DOT_t1] or CRv4_Au5.s1.g1718.t1 [CRv4_Au5_DOT_s1_DOT_g1718_DOT_t1] or CRv4_Au5.s1.g1719.t1 [CRv4_Au5_DOT_s1_DOT_g1719_DOT_t1] or CRv4_Au5.s13.g4871.t1 [CRv4_Au5_DOT_s13_DOT_g4871_DOT_t1] or CRv4_Au5.s17.g7267.t1 [CRv4_Au5_DOT_s17_DOT_g7267_DOT_t1]

323. oleate desaturase (18:1(11Z)/18:2(9Z,12Z)) (PE)
   2 NADH + O2 + phosphatidylethanolamine (18:1(11Z)/18:1(9Z)) → 2 H2O + 2 NAD+ + phosphatidylethanolamine (18:1(11Z)/18:2(9Z,12Z))  (cytosol)
   Genes: CRv4_Au5.s13.g4859.t1 [CRv4_Au5_DOT_s13_DOT_g4859_DOT_t1] or CRv4_Au5.s13.g4871.t1 [CRv4_Au5_DOT_s13_DOT_g4871_DOT_t1] or CRv4_Au5.s17.g7267.t1 [CRv4_Au5_DOT_s17_DOT_g7267_DOT_t1]

324. delta5 desaturase (18:1(11Z)/18:3(5Z,9Z,12Z)) (PE)
   2 NADH + O2 + phosphatidylethanolamine (18:1(11Z)/18:2(9Z,12Z)) → 2 H2O + 2 NAD+ + phosphatidylethanolamine (18:1(11Z)/18:3(5Z,9Z,12Z))  (cytosol)
   Genes: CRv4_Au5.s10.g712.t1 [CRv4_Au5_DOT_s10_DOT_g712_DOT_t1] or CRv4_Au5.s13.g4871.t1 [CRv4_Au5_DOT_s13_DOT_g4871_DOT_t1] or CRv4_Au5.s17.g7267.t1 [CRv4_Au5_DOT_s17_DOT_g7267_DOT_t1]

325. linoleate desaturase (18:1(11Z)/18:4(5Z,9Z,12Z,15Z)) (PE)
   2 NADH + O2 + phosphatidylethanolamine (18:1(11Z)/18:3(5Z,9Z,12Z)) → 2 H2O + 2 NAD+ + phosphatidylethanolamine (18:1(11Z)/18:4(5Z,9Z,12Z,15Z))  (cytosol)
   Genes: CRv4_Au5.s1.g1717.t1 [CRv4_Au5_DOT_s1_DOT_g1717_DOT_t1] or CRv4_Au5.s1.g1718.t1 [CRv4_Au5_DOT_s1_DOT_g1718_DOT_t1] or CRv4_Au5.s1.g1719.t1 [CRv4_Au5_DOT_s1_DOT_g1719_DOT_t1] or CRv4_Au5.s13.g4871.t1 [CRv4_Au5_DOT_s13_DOT_g4871_DOT_t1] or CRv4_Au5.s17.g7267.t1 [CRv4_Au5_DOT_s17_DOT_g7267_DOT_t1]

326. oleate desaturase (18:1(9Z)/18:2(9Z,12Z)) (PE)
   2 NADH + O2 + phosphatidylethanolamine (18:1(9Z)/18:1(9Z)) → 2 H2O + 2 NAD+ + phosphatidylethanolamine (18:1(9Z)/18:2(9Z,12Z))  (cytosol)
   Genes: CRv4_Au5.s13.g4859.t1 [CRv4_Au5_DOT_s13_DOT_g4859_DOT_t1] or CRv4_Au5.s13.g4871.t1 [CRv4_Au5_DOT_s13_DOT_g4871_DOT_t1] or CRv4_Au5.s17.g7267.t1 [CRv4_Au5_DOT_s17_DOT_g7267_DOT_t1]

327. delta5 desaturase (18:1(9Z)/18:3(5Z,9Z,12Z)) (PE)
   2 NADH + O2 + phosphatidylethanolamine (18:1(9Z)/18:2(9Z,12Z)) → 2 H2O + 2 NAD+ + phosphatidylethanolamine (18:1(9Z)/18:3(5Z,9Z,12Z))  (cytosol)
   Genes: CRv4_Au5.s10.g712.t1 [CRv4_Au5_DOT_s10_DOT_g712_DOT_t1] or CRv4_Au5.s13.g4871.t1 [CRv4_Au5_DOT_s13_DOT_g4871_DOT_t1] or CRv4_Au5.s17.g7267.t1 [CRv4_Au5_DOT_s17_DOT_g7267_DOT_t1]

328. linoleate desaturase (18:1(9Z)/18:4(5Z,9Z,12Z,15Z)) (PE)
   2 NADH + O2 + phosphatidylethanolamine (18:1(9Z)/18:3(5Z,9Z,12Z)) → 2 H2O + 2 NAD+ + phosphatidylethanolamine (18:1(9Z)/18:4(5Z,9Z,12Z,15Z))  (cytosol)
   Genes: CRv4_Au5.s1.g1717.t1 [CRv4_Au5_DOT_s1_DOT_g1717_DOT_t1] or CRv4_Au5.s1.g1718.t1 [CRv4_Au5_DOT_s1_DOT_g1718_DOT_t1] or CRv4_Au5.s1.g1719.t1 [CRv4_Au5_DOT_s1_DOT_g1719_DOT_t1] or CRv4_Au5.s13.g4871.t1 [CRv4_Au5_DOT_s13_DOT_g4871_DOT_t1] or CRv4_Au5.s17.g7267.t1 [CRv4_Au5_DOT_s17_DOT_g7267_DOT_t1]

329. oleate desaturase (18:2(9Z,12Z)/18:3(5Z,9Z,12Z)) (PE)
   2 NADH + O2 + phosphatidylethanolamine (18:1(9Z)/18:3(5Z,9Z,12Z)) → 2 H2O + 2 NAD+ + phosphatidylethanolamine (18:2(9Z,12Z)/18:3(5Z,9Z,12Z))  (cytosol)
   Genes: CRv4_Au5.s13.g4859.t1 [CRv4_Au5_DOT_s13_DOT_g4859_DOT_t1] or CRv4_Au5.s13.g4871.t1 [CRv4_Au5_DOT_s13_DOT_g4871_DOT_t1] or CRv4_Au5.s17.g7267.t1 [CRv4_Au5_DOT_s17_DOT_g7267_DOT_t1]

330. sulfolipid 2'-O-acyltransferase (2'-18:3(5,9,12,15)/18:1(11Z)/16:0)
   coniferonyl-coa + Sulfoquinovosyldiacylglycerol (1-(11Z)-octadecenoyl,2-hexadecanoyl, 18:1(11Z)/16:0) → 2'-O-all-cis-5,9,12,15-octadecatetraenoyl-sulfoquinovosyldiacylglycerol (2'-18:4(5,9,12,15)/18:1(11Z)/16:0) + CoA  (cytosol)

331. sulfolipid 2'-O-acyltransferase (2'-18:4(5,9,12,15)/18:1(9Z)/16:0)
   coniferonyl-coa + Sulfoquinovosyldiacylglycerol (1-(9Z)-octadecenoyl,2-hexadecanoyl, 18:1(9Z)/16:0) → 2'-O-all-cis-5,9,12,15-octadecatetraenoyl-sulfoquinovosyldiacylglycerol (2'-18:4(5,9,12,15)/18:1(9Z)/16:0) + CoA  (cytosol)

332. oleate desaturase (2'-18:4(5Z,9Z,12Z,15Z)/18:2(9Z,12Z)/16:0)
   2'-O-all-cis-5,9,12,15-octadecatetraenoyl-sulfoquinovosyldiacylglycerol (2'-18:4(5,9,12,15)/18:1(9Z)/16:0) + 2 NADH + O2 → 2'-O-all-cis-5,9,12,15-octadecatetraenoyl-sulfoquinovosyldiacylglycerol (2'-18:4(5,9,12,15)/18:2(9Z,12Z)/16:0) + 2 H2O + 2 NAD+  (cytosol)
   Genes: CRv4_Au5.s13.g4859.t1 [CRv4_Au5_DOT_s13_DOT_g4859_DOT_t1] or CRv4_Au5.s13.g4871.t1 [CRv4_Au5_DOT_s13_DOT_g4871_DOT_t1] or CRv4_Au5.s17.g7267.t1 [CRv4_Au5_DOT_s17_DOT_g7267_DOT_t1]

333. linoleate desaturase (2'-18:4(5Z,9Z,12Z,15Z)/18:3(9Z,12Z,15Z)/16:0)
   2'-O-all-cis-5,9,12,15-octadecatetraenoyl-sulfoquinovosyldiacylglycerol (2'-18:4(5,9,12,15)/18:2(9Z,12Z)/16:0) + 2 NADH + O2 → 2'-O-all-cis-5,9,12,15-octadecatetraenoyl-sulfoquinovosyldiacylglycerol (2'-18:4(5,9,12,15)/18:3(9Z,12Z,15Z)/16:0) + 2 H2O + 2 NAD+  (cytosol)
   Genes: CRv4_Au5.s1.g1717.t1 [CRv4_Au5_DOT_s1_DOT_g1717_DOT_t1] or CRv4_Au5.s1.g1718.t1 [CRv4_Au5_DOT_s1_DOT_g1718_DOT_t1] or CRv4_Au5.s1.g1719.t1 [CRv4_Au5_DOT_s1_DOT_g1719_DOT_t1] or CRv4_Au5.s13.g4871.t1 [CRv4_Au5_DOT_s13_DOT_g4871_DOT_t1] or CRv4_Au5.s17.g7267.t1 [CRv4_Au5_DOT_s17_DOT_g7267_DOT_t1]

334. sulfolipid 2'-O-acyltransferase (2'-18:3(5,9,12)/18:1(11Z)/16:0)
   pinolenyl-coa + Sulfoquinovosyldiacylglycerol (1-(11Z)-octadecenoyl,2-hexadecanoyl, 18:1(11Z)/16:0) → 2'-O-all-cis-5,9,12-octadecatrienoyl-sulfoquinovosyldiacylglycerol (2'-18:3(5,9,12)/18:1(11Z)/16:0) + CoA  (cytosol)

335. sulfolipid 2'-O-acyltransferase (2'-18:3(5,9,12)/18:1(9Z)/16:0)
   pinolenyl-coa + Sulfoquinovosyldiacylglycerol (1-(9Z)-octadecenoyl,2-hexadecanoyl, 18:1(9Z)/16:0) → 2'-O-all-cis-5,9,12-octadecatrienoyl-sulfoquinovosyldiacylglycerol (2'-18:3(5,9,12)/18:1(9Z)/16:0) + CoA  (cytosol)

336. oleate desaturase (2'-18:3(5Z,9Z,12Z)/18:2(9Z,12Z)/16:0)
   2'-O-all-cis-5,9,12-octadecatrienoyl-sulfoquinovosyldiacylglycerol (2'-18:3(5,9,12)/18:1(9Z)/16:0) + 2 NADH + O2 → 2'-O-all-cis-5,9,12-octadecatrienoyl-sulfoquinovosyldiacylglycerol (2'-18:3(5,9,12)/18:2(9Z,12Z)/16:0) + 2 H2O + 2 NAD+  (cytosol)
   Genes: CRv4_Au5.s13.g4859.t1 [CRv4_Au5_DOT_s13_DOT_g4859_DOT_t1] or CRv4_Au5.s13.g4871.t1 [CRv4_Au5_DOT_s13_DOT_g4871_DOT_t1] or CRv4_Au5.s17.g7267.t1 [CRv4_Au5_DOT_s17_DOT_g7267_DOT_t1]

337. linoleate desaturase (2'-18:3(5Z,9Z,12Z)/18:3(9Z,12Z,15Z)/16:0)
   2'-O-all-cis-5,9,12-octadecatrienoyl-sulfoquinovosyldiacylglycerol (2'-18:3(5,9,12)/18:2(9Z,12Z)/16:0) + 2 NADH + O2 → 2'-O-all-cis-5,9,12-octadecatrienoyl-sulfoquinovosyldiacylglycerol (2'-18:3(5,9,12)/18:3(9Z,12Z,15Z)/16:0) + 2 H2O + 2 NAD+  (cytosol)
   Genes: CRv4_Au5.s1.g1717.t1 [CRv4_Au5_DOT_s1_DOT_g1717_DOT_t1] or CRv4_Au5.s1.g1718.t1 [CRv4_Au5_DOT_s1_DOT_g1718_DOT_t1] or CRv4_Au5.s1.g1719.t1 [CRv4_Au5_DOT_s1_DOT_g1719_DOT_t1] or CRv4_Au5.s13.g4871.t1 [CRv4_Au5_DOT_s13_DOT_g4871_DOT_t1] or CRv4_Au5.s17.g7267.t1 [CRv4_Au5_DOT_s17_DOT_g7267_DOT_t1]

338. UDP-sulfoquinovose synthase, EC 3.13.1.1
   HSO3- + UDP-glucose → H2O + UDP-6-sulfoquinovose  (chloroplast)
   Genes: CRv4_Au5.s16.g6190.t1 [CRv4_Au5_DOT_s16_DOT_g6190_DOT_t1]

339. glycerate dehydrogenase, mitochondrial, EC 4.2.1.30
   H+ + Hydroxypyruvate + NADH → (R)-Glycerate + NAD+  (mitochondria)
   Genes: CRv4_Au5.s6.g13306.t1 [CRv4_Au5_DOT_s6_DOT_g13306_DOT_t1]

Subsystem: Glycerolipid metabolism